One subsystem of iNJ661v_SBML_xml (Fxe/biomodels), a genome-scale metabolic model of Mycobacterium tuberculosis H37Rv: 24 reactions and 15 genes.

1. acetylornithine deacetylase, EC 3.5.1.14, 3.5.1.16
   N2-Acetyl-L-ornithine + H2O -> Acetate + Ornithine  (cytoplasm)

2. amidase, EC 3.5.1.4
   acetamide + H2O -> Acetate + Ammonium  (cytoplasm)
   Genes: amiA2 [Rv2363]

3. choline dehydrogenase, EC 1.1.1, 1.1.1.1
   Choline + Nicotinamide-adenine-dinucleotide -> Betaine-aldehyde + H + Nicotinamide-adenine-dinucleotide-reduced  (cytoplasm)

4. betaine aldehyde dehydrogenase, EC 1.2.1.8
   Betaine-aldehyde + H2O + Nicotinamide-adenine-dinucleotide -> Glycine-betaine + 2 H + Nicotinamide-adenine-dinucleotide-reduced  (cytoplasm)

5. D Alanine Oxidase, EC 1.4.3.19, 1.4.3.3
   D-Alanine + H2O + O2 -> Hydrogen-peroxide + Ammonium + Pyruvate  (cytoplasm)
   Genes: aao [Rv1905c]

6. formate dehydrogenase, EC 1.2.1.2
   Formate + Nicotinamide-adenine-dinucleotide -> CO2 + Nicotinamide-adenine-dinucleotide-reduced  (cytoplasm)
   Genes: fdhD [Rv2899c] and fdhF [Rv2900c]

7. homoserine O succinyltransferase, EC 2.3.1.46
   L-Homoserine + Succinyl-CoA -> Coenzyme-A + O-Succinyl-L-homoserine  (cytoplasm)

8. L methionine S oxide reductase, EC 1.8.4.13, 1.8.4.14
   L-Methionine-Sulfoxide + Reduced-thioredoxin -> H2O + L-Methionine + Oxidized-thioredoxin  (cytoplasm)
   Genes: msrA [Rv0137c]

9. Phosphoadenosine phosphosulfate reductase
   3-Phosphoadenylyl-sulfate + Reduced-thioredoxin <-> 2 H + Adenosine-3-5-bisphosphate + Sulfite + Oxidized-thioredoxin  (cytoplasm)
   Genes: cysH [Rv2392]

10. 3 5 bisphosphate nucleotidase, EC 3.1.3.7, 3.1.3.97
   H2O + Adenosine-3-5-bisphosphate -> AMP + Phosphate  (cytoplasm)

11. sulfite reductase NADPH2, EC 1.8.1.2
   3 H2O + Hydrogen-sulfide + 3 Nicotinamide-adenine-dinucleotide-phosphate <-> 5 H + 3 Nicotinamide-adenine-dinucleotide-phosphate-reduced + Sulfite  (cytoplasm)

12. L methionine R sulfoxide reductase, EC 1.8.4.14
   L-methionine-R-sulfoxide + Reduced-thioredoxin -> H2O + L-Methionine + Oxidized-thioredoxin  (cytoplasm)
   Genes: msrB [Rv2674]

13. NH4OH dissociation
   H + Ammonium-hydroxide <-> H2O + Ammonium  (cytoplasm)

14. phosphoglucosamine mutase, EC 5.4.2.10
   D-Glucosamine-1-phosphate <-> D-Glucosamine-6-phosphate  (cytoplasm)

15. phenylalanine transaminase, EC 2.6.1.1, 2.6.1.5, 2.6.1.57
   2-Oxoglutarate + L-Phenylalanine <-> L-Glutamate + Phenylpyruvate  (cytoplasm)

16. tryptophan transaminase, EC 2.6.1.27
   2-Oxoglutarate + L-Tryptophan <-> L-Glutamate + Indolepyruvate  (cytoplasm)

17. tyrosine transaminase, EC 2.6.1.1, 2.6.1.5, 2.6.1.57
   2-Oxoglutarate + L-Tyrosine <-> 3-4-Hydroxyphenyl-pyruvate + L-Glutamate  (cytoplasm)

18. Sulfate adenyltransferase, EC 2.7.7.4
   ATP + GTP + H2O + Sulfate -> Adenosine-5-phosphosulfate + GDP + Phosphate + Diphosphate  (cytoplasm)
   Genes: cysD [Rv1285] and Rv1286

19. selenocysteine lyase
   Dithiothreitol + Selenocysteine -> L-Alanine + Oxidized-dithiothreitol + H + Selenide  (cytoplasm)
   Genes: csd [Rv1464]

20. L alanine dehydrogenase, EC 1.4.1.1
   L-Alanine + H2O + Nicotinamide-adenine-dinucleotide -> H + Nicotinamide-adenine-dinucleotide-reduced + Ammonium + Pyruvate  (cytoplasm)
   Genes: ald [Rv2780]

21. g glutamyltransferase, EC 2.3.2.2
   L-Alanine + Reduced-glutathione -> Cys-Gly + 5-L-Glutamyl-L-alanine  (cytoplasm)
   Genes: ggtA [Rv0773c] and ggtB [Rv2394]

22. alanyl aminopeptidase cys gly, EC 3.4.11.1, 3.4.11.2, 3.4.11.23
   Cys-Gly + H2O -> L-Cysteine + Glycine  (cytoplasm)
   Genes: pepN [Rv2467]

23. 2 succinyl 6 hydroxy 2 4 cyclohexadiene 1 carboxylate synthase
   Isochorismate + Succinate-semialdehyde-thiamin-diphosphate-anion -> 2-Succinyl-6-hydroxy-2-4-cyclohexadiene-1-carboxylate + Pyruvate + Thiamine-diphosphate  (cytoplasm)
   Genes: menD [Rv0555]

24. L  tartrate dehydratase, EC 4.2.1.32
   L-tartrate -> H2O + Oxaloacetate  (cytoplasm)

Genes: ald, amiA2, pepN, aao, fdhD, fdhF, ggtA, ggtB, msrA, msrB, cysH, cysD, Rv1286, csd, menD

Subsystem: Other Amino Acid Metabolism